One subsystem of Akkermansia muciniphila ATCC BAA 835 (maitevs/proyecto_redes), a genome-scale metabolic model of Akkermansia muciniphila: 5 reactions and 4 genes.
The model file names no subsystems; reactions are grouped by the subsystem or pathway that their identifiers have in BiGG, VMH, KEGG or MetaCyc, so a group may be only a fragment of its pathway.

reaction | equation | compartment | EC | gene rule | PMID
1,4-beta-D-Glucan glucohydrolase | Cellobiose + Water => 2 D-glucose | cytosol | 3.2.1.21, 3.2.1.74 | 349741_23_peg_156 | -
Beta-glucosidase (methyl-alpha-D-glucoside) | Water + Alpha-Methyl-D-glucoside <=> D-glucose + Methanol | cytosol | - | 349741_23_peg_156 | -
Beta-glucosidase | Water + Beta-Methylglucoside <=> D-glucose + Methanol | cytosol | - | 349741_23_peg_156 | -
Glycogen phosphorylase | Glycogen + Proton + Hydrogenphosphate <=> D-Glucose 1-phosphate + Glycogen(n-1) | cytosol | - | 349741_23_peg_280 | -
Alpha-Glucosidase | Water + Maltose => 2 D-glucose | cytosol | 3.2.1.20 | 349741_23_peg_1190 or 349741_23_peg_1674 | -

Genes: 349741_23_peg_156, 349741_23_peg_280, 349741_23_peg_1190, 349741_23_peg_1674

Subsystem: Starch and sucrose metabolism